EMBL GEMs Selenomonas sputigena ATCC 35185: Lipopolysaccharide Biosynthesis / Recycling
Organism: Selenomonas sputigena ATCC 35185
55 reactions and 24 genes.
The model file names no subsystems; reactions are grouped by the subsystem or pathway that their identifiers have in BiGG, VMH, KEGG or MetaCyc, so a group may be only a fragment of its pathway.

1. 3-deoxy -D-manno-octulosonic -acid 8-phosphate synthase (KDOPS), EC 2.5.1.55
   D-Arabinose 5-phosphate + H2O + Phosphoenolpyruvate -> 3-Deoxy-D-manno-octulosonate 8-phosphate + Phosphate  (cytosol)
   Genes: WP_037367488.1

2. 3-deoxy-manno-octulosonate-8-phosphatase (KDOPP), EC 3.1.3.45
   H2O + 3-Deoxy-D-manno-octulosonate 8-phosphate -> 3-Deoxy-D-manno-2-octulosonate + Phosphate  (cytosol)
   Genes: WP_006190702.1

3. 3-deoxy-manno-octulosonate cytidylyltransferase (KDOCT2), EC 2.7.7.38
   CTP + 3-Deoxy-D-manno-2-octulosonate -> CMP-3-deoxy-D-manno-octulosonate + Diphosphate  (cytosol)
   Genes: WP_006190698.1

4. 3-deoxy-D-manno-octulosonic acid transferase (MOAT), EC 2.4.99.12
   CMP-3-deoxy-D-manno-octulosonate + 2,3,2'3'-Tetrakis(beta-hydroxymyristoyl)-D-glucosaminyl-1,6-beta-D-glucosamine 1,4'-bisphosphate -> CMP + H+ + KDO-lipid IV(A)  (cytosol)
   Genes: WP_006190697.1

5. 3-deoxy-D-manno-octulosonic acid transferase (MOAT2), EC 2.4.99.13
   CMP-3-deoxy-D-manno-octulosonate + KDO-lipid IV(A) -> CMP + H+ + KDO(2)-lipid IV(A)  (cytosol)
   Genes: WP_006190697.1

6. Endotoxin Synthesis (lauroyl transferase) (EDTXS1), EC 2.3.1.241
   Dodecanoyl-ACP (n-C12:0ACP) + KDO(2)-lipid IV(A) -> Acyl carrier protein + KDO(2)-lipid IV(A) with laurate  (cytosol)
   Genes: WP_006191114.1

7. UDP-N-acetylglucosamine acyltransferase (UAGAAT), EC 2.3.1.129
   (R)-3-Hydroxytetradecanoyl-[acyl-carrier protein] + UDP-N-acetyl-D-glucosamine <-> Acyl carrier protein + UDP-3-O-(3-hydroxytetradecanoyl)-N-acetylglucosamine  (cytosol)
   Genes: WP_006190689.1

8. UDP-2-N-acetylglucose-2,3-diamine acyltransferase (UAGAATN)
   (R)-3-Hydroxytetradecanoyl-[acyl-carrier protein] + UDP-2-N-acetylglucose-2,3-diamine <-> Acyl carrier protein + H+ + UDP-3-N-(3-hydroxytetradecanoyl)-2-N-acetylglucosediamine  (cytosol)
   Genes: WP_006190689.1

9. UDP-3-N-2-N-acetylglucosediamine deacetylase (UHGADAN)
   H2O + UDP-3-N-(3-hydroxytetradecanoyl)-2-N-acetylglucosediamine -> Acetate + UDP-3-N-(3-hydroxytetradecanoyl)-glucose-2,3-diamine  (cytosol)

10. UDP-3-N-(3-hydroxymyristoyl)glucosediamine 2-N-acyltransferase (U23GAATN)
   (R)-3-Hydroxytetradecanoyl-[acyl-carrier protein] + UDP-3-N-(3-hydroxytetradecanoyl)-glucose-2,3-diamine -> Acyl carrier protein + H+ + UDP-2,3-bis(3-hydroxytetradecanoyl)glucosediamine  (cytosol)
   Genes: WP_037367503.1

11. Lipid A disaccaride synthase (glucosediaminyl) (LPADSSN)
   2,3-Bis(3-hydroxytetradecanoyl)-beta-D-glucosediamine 1-phosphate + UDP-2,3-bis(3-hydroxytetradecanoyl)glucosediamine -> H+ + UDP + Lipid A Disaccharide (glucosediaminyl)  (cytosol)
   Genes: WP_006190694.1

12. Tetraacyldisaccharide 4'kinase (glucosediaminyl) (TDSKN)
   ATP + Lipid A Disaccharide (glucosediaminyl) -> ADP + H+ + 2,3,2'3'-Tetrakis(beta-hydroxymyristoyl)-D-glucosaminyl-1,6-beta-D-glucosediaminyl 1,4'-bisphosphate  (cytosol)

13. 3-deoxy-D-manno-octulosonic acid transferase (glucosediaminyl) (MOATN)
   CMP-3-deoxy-D-manno-octulosonate + 2,3,2'3'-Tetrakis(beta-hydroxymyristoyl)-D-glucosaminyl-1,6-beta-D-glucosediaminyl 1,4'-bisphosphate -> CMP + H+ + KDO-lipid IV(A) (glucosediaminyl)  (cytosol)
   Genes: WP_006190697.1

14. 3-deoxy-D-manno-octulosonic acid transferase (glucosediaminyl) (MOAT2N)
   CMP-3-deoxy-D-manno-octulosonate + KDO-lipid IV(A) (glucosediaminyl) -> CMP + H+ + KDO(2)-lipid IV(A) (glucosediaminyl)  (cytosol)
   Genes: WP_006190697.1

15. Endotoxin Synthesis (lauroyl transferase) (glucosediaminyl) (EDTXS1N)
   Dodecanoyl-ACP (n-C12:0ACP) + KDO(2)-lipid IV(A) (glucosediaminyl) -> Acyl carrier protein + KDO(2)-lipid IV(A) with laurate (glucosediaminyl)  (cytosol)
   Genes: WP_006191114.1

16. Endotoxin Synthesis (myristoyl transferase) (glucosediaminyl) (EDTXS2N)
   Myristoyl-ACP (n-C14:0ACP) + KDO(2)-lipid IV(A) with laurate (glucosediaminyl) -> Acyl carrier protein + KDO(2)-lipid (A) (glucosediaminyl)  (cytosol)

17. Heptosyltransferase I (LPS core synthesis) (glucosediaminyl) (HEPT1N)
   ADP-L-glycero-D-manno-heptose + KDO(2)-lipid (A) (glucosediaminyl) -> ADP + H+ + Heptosyl-kdo2-lipidA (glucosediaminyl)  (cytosol)
   Genes: WP_006193652.1

18. Heptosyltransferase II (LPS core synthesis) (glucosediaminyl) (HEPT2N)
   ADP-L-glycero-D-manno-heptose + Heptosyl-kdo2-lipidA (glucosediaminyl) -> ADP + H+ + Heptosyl-heptosyl-kdo2-lipidA (glucosediaminyl)  (cytosol)
   Genes: WP_006193651.1

19. Glucosyltransferase (LPS core synthesis) (glucosediamine) (glucosyl-(1->4Hep1)-heptosyl-(1->3)-heptosyl-(1->5)-kdo2-lipidA) (GLCTR4N)
   UDPglucose + Heptosyl-heptosyl-kdo2-lipidA (glucosediaminyl) -> H+ + UDP + Glucosyl-heptosyl-heptosyl-kdo2-lipidA (glucosediamine)  (cytosol)
   Genes: WP_006193735.1

20. Heptosyltransferase (LPS core synthesis) (glucosediamine) (heptosyl-(1->3Hep2)-glucosyl-(1->4Hep1)-heptosyl-(1->3)-heptosyl-(1->5)-kdo2-lipidA) (HEPT5N)
   ADP-L-glycero-D-manno-heptose + Glucosyl-heptosyl-heptosyl-kdo2-lipidA (glucosediamine) -> ADP + H+ + Heptosyl-glucosyl-heptosyl-heptosyl-kdo2-lipidA (glucosediamine)  (cytosol)

21. Geobacter metallireucens modelified lipid A transport via ABC system (periplasm) (GM2LIPAabcpp)
   ATP [cytosol] + H2O [cytosol] + Heptosyl-glucosyl-heptosyl-heptosyl-kdo2-lipidA (glucosediamine) [cytosol] -> ADP [cytosol] + H+ [cytosol] + Phosphate [cytosol] + Heptosyl-glucosyl-heptosyl-heptosyl-kdo2-lipidA (glucosediamine) [periplasm]
   Genes: WP_006190695.1

22. 4-amino-4-deoxy-L-arabinotransferase (LPS lipid A modification, periplasmic face of membrane)) (LA4NTGM2pp)
   Undecaprenyl phosphate-4-amino-4-deoxy-L-arabinose + Heptosyl-glucosyl-heptosyl-heptosyl-kdo2-lipidA (glucosediamine) -> Undecaprenyl phosphate + 4-Amino-4-deoxy-L-arabinose modified core oligosaccharide lipid A (G. metallireducens, variant 2)  (periplasm)
   Genes: WP_006192661.1

23. G. metallireducens core lipid A transport via ABC system (periplasm to extracellular) (GM2LIPAabctex)
   ATP [cytosol] + H2O [cytosol] + 4-Amino-4-deoxy-L-arabinose modified core oligosaccharide lipid A (G. metallireducens, variant 2) [periplasm] -> ADP [cytosol] + H+ [cytosol] + Phosphate [cytosol] + 4-Amino-4-deoxy-L-arabinose modified core oligosaccharide lipid A (G. metallireducens, variant 2) [extracellular space]

24. Undecaprenyl phosphate transport (cytoplasm to periplasm) (UDCPPtppi)
   Undecaprenyl phosphate [periplasm] -> Undecaprenyl phosphate [cytosol]

25. Undecaprenyl phosphate-L-Ara4FN transferase (UPLA4FNT)
   Undecaprenyl phosphate + Uridine 5''-diphospho-{beta}-4-deoxy-4-formamido-L-arabinose -> Undecaprenyl phosphate-4-amino-4-formyl-L-arabinose + UDP  (cytosol)
   Genes: WP_006191510.1

26. Undecaprenyl phosphate-L-Ara4FN formylase (UPLA4FNF)
   H2O + Undecaprenyl phosphate-4-amino-4-formyl-L-arabinose -> Formate + Undecaprenyl phosphate-4-amino-4-deoxy-L-arabinose  (cytosol)

27. Transport (cytoplasm to periplasm) (ULA4Ntppi)
   Undecaprenyl phosphate-4-amino-4-deoxy-L-arabinose [cytosol] -> Undecaprenyl phosphate-4-amino-4-deoxy-L-arabinose [periplasm]

28. 4-amino-4-deoxy-L-arabinotransferase (LPS lipid A modification, periplasmic face of membrane)) (LA4NTGM1pp)
   Undecaprenyl phosphate-4-amino-4-deoxy-L-arabinose + Heptosyl-glucosyl-heptosyl-heptosyl-kdo2-lipidA -> Undecaprenyl phosphate + 4-Amino-4-deoxy-L-arabinose modified core oligosaccharide lipid A (G. metallireducens, variant 1)  (periplasm)
   Genes: WP_006192661.1

29. G. metallireducens core lipid A transport via ABC system (periplasm to extracellular) (GM1LIPAabctex)
   ATP [cytosol] + H2O [cytosol] + 4-Amino-4-deoxy-L-arabinose modified core oligosaccharide lipid A (G. metallireducens, variant 1) [periplasm] -> ADP [cytosol] + H+ [cytosol] + Phosphate [cytosol] + 4-Amino-4-deoxy-L-arabinose modified core oligosaccharide lipid A (G. metallireducens, variant 1) [extracellular space]

30. UDP-N-2,N-3-di-(3-hydroxyacyl)glucosediamine pyrophosphatase (USHDN)
   H2O + UDP-2,3-bis(3-hydroxytetradecanoyl)glucosediamine -> 2 H+ + UMP + 2,3-Bis(3-hydroxytetradecanoyl)-beta-D-glucosediamine 1-phosphate  (cytosol)

31. UDP-3-O-acetylglucosamine deacetylase (UHGADA), EC 3.5.1.108
   H2O + UDP-3-O-(3-hydroxytetradecanoyl)-N-acetylglucosamine -> Acetate + UDP-3-O-(3-hydroxytetradecanoyl)-D-glucosamine  (cytosol)
   Genes: WP_006190686.1

32. UDP-3-O-(3-hydroxymyristoyl)glucosamine acyltransferase (U23GAAT), EC 2.3.1.191
   (R)-3-Hydroxytetradecanoyl-[acyl-carrier protein] + UDP-3-O-(3-hydroxytetradecanoyl)-D-glucosamine -> Acyl carrier protein + H+ + UDP-2,3-bis(3-hydroxytetradecanoyl)glucosamine  (cytosol)
   Genes: WP_037367503.1

33. Lipid A disaccaride synthase (LPADSS), EC 2.4.1.182
   2,3-Bis(3-hydroxytetradecanoyl)-beta-D-glucosaminyl 1-phosphate + UDP-2,3-bis(3-hydroxytetradecanoyl)glucosamine -> H+ + Lipid A Disaccharide + UDP  (cytosol)
   Genes: WP_006190694.1

34. Tetraacyldisaccharide 4'kinase (TDSK), EC 2.7.1.130
   ATP + Lipid A Disaccharide -> ADP + H+ + 2,3,2'3'-Tetrakis(beta-hydroxymyristoyl)-D-glucosaminyl-1,6-beta-D-glucosamine 1,4'-bisphosphate  (cytosol)

35. UDP-sugar hydrolase (USHD), EC 3.6.1.54
   H2O + UDP-2,3-bis(3-hydroxytetradecanoyl)glucosamine -> 2 H+ + 2,3-Bis(3-hydroxytetradecanoyl)-beta-D-glucosaminyl 1-phosphate + UMP  (cytosol)

36. Endotoxin Synthesis (myristoyl transferase) (EDTXS2), EC 2.3.1.243
   KDO(2)-lipid IV(A) with laurate + Myristoyl-ACP (n-C14:0ACP) -> Acyl carrier protein + KDO(2)-lipid (A)  (cytosol)

37. Heptosyltransferase I (LPS core synthesis) (HEPT1), EC 2.4
   ADP-L-glycero-D-manno-heptose + KDO(2)-lipid (A) -> ADP + H+ + Heptosyl-kdo2-lipidA  (cytosol)
   Genes: WP_006193652.1

38. Heptosyltransferase II (LPS core synthesis) (HEPT2), EC 2
   ADP-L-glycero-D-manno-heptose + Heptosyl-kdo2-lipidA -> ADP + H+ + Heptosyl-heptosyl-kdo2-lipidA  (cytosol)
   Genes: WP_006193651.1

39. Glucosyltransferase (LPS core synthesis) (glucosyl-(1->4Hep1)-heptosyl-(1->3)-heptosyl-(1->5)-kdo2-lipidA) (GLCTR4)
   Heptosyl-heptosyl-kdo2-lipidA + UDPglucose -> H+ + UDP + Glucosyl-heptosyl-heptosyl-kdo2-lipidA  (cytosol)
   Genes: WP_006193735.1

40. Heptosyltransferase (LPS core synthesis) (heptosyl-(1->3Hep2)-glucosyl-(1->4Hep1)-heptosyl-(1->3)-heptosyl-(1->5)-kdo2-lipidA) (HEPT5)
   ADP-L-glycero-D-manno-heptose + Glucosyl-heptosyl-heptosyl-kdo2-lipidA -> ADP + H+ + Heptosyl-glucosyl-heptosyl-heptosyl-kdo2-lipidA  (cytosol)

41. Geobacter metallireucens modelified lipid A transport via ABC system (periplasm) (GM1LIPAabcpp)
   ATP [cytosol] + H2O [cytosol] + Heptosyl-glucosyl-heptosyl-heptosyl-kdo2-lipidA [cytosol] -> ADP [cytosol] + H+ [cytosol] + Phosphate [cytosol] + Heptosyl-glucosyl-heptosyl-heptosyl-kdo2-lipidA [periplasm]
   Genes: WP_006190695.1

42. Lipid A transport via ABC system (periplasm) (LIPAabcpp)
   ATP [cytosol] + H2O [cytosol] + KDO(2)-lipid (A) [cytosol] -> ADP [cytosol] + H+ [cytosol] + Phosphate [cytosol] + KDO(2)-lipid (A) [periplasm]
   Genes: WP_006190695.1 or WP_013740911.1

43. Phosphoethanolamine transferase (c-C16:1) (PETNT161pp)
   KDO(2)-lipid (A) + Phosphatidylethanolamine (dihexadec-9enoyl, n-C16:1) -> 1,2-Diacyl-sn-glycerol (dihexadec-9-enoyl, n-C16:1) + Phosphoethanolamine KDO(2)-lipid (A)  (periplasm)
   Genes: WP_013740484.1

44. Phosphoethanolamine lipid A transport via vector (periplasm to extracellular) (ENLIPAtex)
   Phosphoethanolamine KDO(2)-lipid (A) [periplasm] -> Phosphoethanolamine KDO(2)-lipid (A) [extracellular space]

45. Phosphoethanolamine transferase (c-C16:1) (PETNT181pp)
   KDO(2)-lipid (A) + Phosphatidylethanolamine (dioctadec-11-enoyl, n-C18:1) -> 1,2-Diacyl-sn-glycerol (dioctadec-11-enoyl, n-C18:1) + Phosphoethanolamine KDO(2)-lipid (A)  (periplasm)
   Genes: WP_013740484.1

46. Sedoheptulose 7-phosphate isomerase (S7PI), EC 5.3.1.28
   Sedoheptulose 7-phosphate -> D-Glycero-D-manno-heptose 7-phosphate  (cytosol)
   Genes: WP_006192641.1

47. D-glycero-D-manno-heptose 7-phosphate kinase (GMHEPK)
   ATP + D-Glycero-D-manno-heptose 7-phosphate -> ADP + D-Glycero-D-manno-heptose 1,7-bisphosphate + H+  (cytosol)
   Genes: WP_006193650.1

48. D-glycero-D-manno-heptose 1,7-bisphosphate phosphatase (GMHEPPA)
   D-Glycero-D-manno-heptose 1,7-bisphosphate + H2O -> D-Glycero-D-manno-heptose 1-phosphate + Phosphate  (cytosol)
   Genes: WP_006193648.1

49. D-glycero-D-manno-hepose 1-phosphate adenyltransferase (GMHEPAT), EC 2.7.7.70
   ATP + D-Glycero-D-manno-heptose 1-phosphate + H+ -> ADP-D-glycero-D-manno-heptose + Diphosphate  (cytosol)
   Genes: WP_006193650.1

50. ADP-D-glycero-D-manno-heptose epimerase (AGMHE), EC 5.1.3.20
   ADP-D-glycero-D-manno-heptose -> ADP-L-glycero-D-manno-heptose  (cytosol)
   Genes: WP_013740566.1

51. UDP-N-acetylglucosamine 3-dehydrogenase, NAD-dependent (UACGAMDH)
   Nicotinamide adenine dinucleotide + UDP-N-acetyl-D-glucosamine <-> H+ + Nicotinamide adenine dinucleotide - reduced + UDP-2-acetamido-2-deoxy-alpha-D-ribo-hexopyranos-3-ulose  (cytosol)

52. UDP-2-acetamido-2-deoxy-alpha-D-ribo-hexopyranos-3-ulose 3-aminotransferase (UACGAMOAT)
   L-Glutamate + UDP-2-acetamido-2-deoxy-alpha-D-ribo-hexopyranos-3-ulose <-> 2-Oxoglutarate + UDP-2-N-acetylglucose-2,3-diamine  (cytosol)

53. UDP-4''-ketopentose:UDP-4-amino-4-deoxy-L-arabinose aminotransferase (UDPKAAT), EC 2.6.1.87
   L-Glutamate + UDP-4-keto-pyranose <-> 2-Oxoglutarate + Uridine 5''-diphospho-{beta}-4-deoxy-4-amino-L-arabinose  (cytosol)
   Genes: WP_006192681.1

54. UDP-L-Ara4N formyltransferase (ULA4NFT), EC 2.1.2.13
   10-Formyltetrahydrofolate + Uridine 5''-diphospho-{beta}-4-deoxy-4-amino-L-arabinose -> H+ + 5,6,7,8-Tetrahydrofolate + Uridine 5''-diphospho-{beta}-4-deoxy-4-formamido-L-arabinose  (cytosol)
   Genes: WP_006192686.1 or WP_006192687.1

55. UDP-glucuronate C-4'' decarboxylase (UDPGDC), EC 1.1.1.305
   Nicotinamide adenine dinucleotide + UDP-D-glucuronate -> CO2 + Nicotinamide adenine dinucleotide - reduced + UDP-4-keto-pyranose  (cytosol)
   Genes: WP_006192686.1 or WP_006192687.1

Genes: WP_013740566.1, WP_006191114.1, WP_006193735.1, WP_006190695.1, WP_006193650.1, WP_006193648.1, WP_006193652.1, WP_006193651.1, WP_006190698.1, WP_006190702.1, WP_037367488.1, WP_006192661.1, WP_013740911.1, WP_006190694.1, WP_006190697.1, WP_013740484.1, WP_006192641.1, WP_037367503.1, WP_006190689.1, WP_006192686.1, WP_006192687.1, WP_006192681.1, WP_006190686.1, WP_006191510.1